# Phospholipid Biosynthesis CL(10:0/15:1(9Z)/23:1(11Z)/24:1(9Z)) (PW756750)

Organism: Escherichia coli
Category: Metabolic

## Description
Phospholipids are membrane components in E. coli. The major phospholipids of E. coli are phosphatidylethanolamine, phosphatidylglycerol and cardiolipin. All phospholipids contain sn-glycerol-3-phosphate esterified with fatty acids at the sn-1 and sn-2 positions. The reaction starts from a glycerone phosphate (dihydroxyacetone phosphate) produced in glycolysis. The glycerone phosphate is transformed to a sn-glycerol 3-phosphate (glycerol 3 phosphate) by NADPH driven glycerol-3-phosphate dehydrogenase. Sn-glycerol 3-phosphate is transformed to a 1-acyl-sn-glycerol 3-phosphate(1-oleyl-2-lyso-phosphatidate , 1-palmitoylglycerol 3-phosphate , 1-stearoyl-sn-glycerol 3-phosphate). This can be achieve by a sn-glycerol-3-phosphate 1-0-acyltransferase that interacts either with a long-chain acyl-CoA or with an acyl-[acp]. The 1-acyl-sn-glycerol 3-phosphate is transformed into a 1,2-diacyl-sn-glycerol 3-phosphate through a 1-acylglycerol-3-phosphate O-acyltransferase. This compound is then converted into a CPD-diacylglycerol through a CTP (phosphatidate cytididyltransferase. CPD-diacylglycerol can be transformed either to a L-1-phosphatidylserine or a L-1-phosphatidylglycerol-phosphate through a phosphatidylserine synthase or a phosphatidylglycerophosphate synthase respectively. The L-1-phosphatidylserine transforms into L-1-phosphatidylethanolamine through a phosphatidylserine decarboxylase, o the other hand L-1-phosphatidylglycerol-phosphate gets transformed into a L-1-phosphatidyl-glycerol through a phosphatidylglycerophosphatase. These 2 products combines produce a cardiolipin and a ethanolamine. The L-1 phosphatidyl-glycerol can also interact with cardiolipin synthase resulting in a glycerol and a cardiolipin.

## References
PMID 26443744